# Streptomycin biosynthesis - Pseudomonas sp. MM213
KEGG pathway psmd00521
Organism: Pseudomonas sp. MM213 (Prokaryotes > Bacteria > other Gammaproteobacteria > Pseudomonas)
Derived from the reference map by orthology, which does not show that the pathway is active here.
Only part of this genome's gene assignments is listed here.
Class: Metabolism > Biosynthesis of other secondary metabolites

Streptomycin is an aminocyclitol-aminoglycoside antibiotic produced by Streptomyces griseus. Streptomycin consists of aminocyclitol (streptidine), 6-deoxyhexose (streptose), and N-methyl-L-glucosamine moieties, which are formed by independent biosynthetic pathways. All of the moieties are derived from D-glucose. The streptidine moiety is synthesized via myo-inositol, which is then oxidized at C-1 and transaminated to give scyllo-inosamine. After phosphorylation, the compound is transamidinated by arginine. The same procedure is repeated at the C-3 position. The streptose moiety is made from D-glucose via a dTDP-glucose pathway. The exact biosynthetic route for the N-methyl-L-glucosamine moiety is unknown, though the biosynthetic gene cluster have been proposed.

Reactions:
- dTDP-glucose => dTDP-4-oxo-6-deoxy-D-glucose. dTDP-glucose <=> dTDP-4-oxo-6-deoxy-D-glucose + H2O (R06513, EC 4.2.1.46). Catalysed by dTDP-glucose 4,6-dehydratase: rfbB (K5R88_22445).
- D-Glucose 1-phosphate <=> D-Glucose 6-phosphate (R08639, EC 5.4.2.2). Catalysed by phosphoglucomutase: pgm (K5R88_05725).
- 1D-myo-Inositol 3-phosphate => myo-Inositol. 1D-myo-Inositol 3-phosphate + H2O <=> myo-Inositol + Orthophosphate (R01187, EC 3.1.3.25). Catalysed by myo-inositol-1(or 4)-monophosphatase: suhB (K5R88_26230).
